A KEGG organism pathway
Organism: Paenibacillus sp. URB8-2 (Prokaryotes > Bacteria > Bacilli > Paenibacillus)
Projected from a reference pathway through KEGG orthologs, so not all of it need apply to this organism.
Only part of this genome's gene assignments is listed here.

[Genes]
- PUR_10710: hypothetical protein [K01971; EC 6.5.1.1]
- ku (PUR_10730): DNA end-binding protein Ku [K10979]

The pathway described above: Non-homologous end-joining - Paenibacillus sp. URB8-2
KEGG pathway paub03450
Class: Genetic Information Processing > Replication and repair
